cytokinin biosynthesis in an organism or community that the file does not name
Subsystem of Model Exported from COBRA Toolbox (emilpaulitz/PCM), a genome-scale metabolic model of an organism or community that the file does not name. It holds 6 reactions and 2 genes.

reaction | equation | compartment | EC | gene rule | PMID
2-isopentenyl-diphosphate:AMP delta2-isopentenyltransferase | Adenosine 5-monophosphate + 2 H+, proton + Dimethylallyl_diphosphate → Diphosphate, Pyrophosphate + N6-Prenyladenosine 5'-phosphate | chloroplast | 2.5.1.27 | - | -
isopentenyladenosine-5'-monophosphate,NADPH---hemoprotein reductase:oxygen oxidoreductase (trans-zeatin-riboside-monophosphate-forming) | O2, oxygen + H+, proton + [Reduced NADPH---hemoprotein reductase] + N6-Prenyladenosine 5'-phosphate ⇌ H2O, water + [Oxidized NADPH---hemoprotein reductase] + trans-Zeatin riboside monophosphate | chloroplast | 1.14.13.- | - | -
trans-Zeatin riboside monophosphate dephosphorylation | H2O, water + trans-Zeatin riboside monophosphate ⇌ Orthophosphate + 2 H+, proton + trans-Zeatin riboside | chloroplast | - | - | -
dimethylallyl-diphosphate:ADP dimethylallyltransferase | Adenosine 5-diphosphate + 3 H+, proton + Dimethylallyl_diphosphate → Diphosphate, Pyrophosphate + N6-Prenyladenosine 5'-diphosphate | chloroplast | 2.5.1.112 | LOC103705113 or LOC103708034 | -
dimethylallyl-diphosphate:ATP dimethylallyltransferase | Adenosine 5-triphosphate + 4 H+, proton + Dimethylallyl_diphosphate → Diphosphate, Pyrophosphate + N6-Prenyladenosine 5'-triphosphate | chloroplast | 2.5.1.112 | LOC103705113 or LOC103708034 | -
trans-zeatin riboside transporter, precursor for zeatin/cytokininin production | trans-Zeatin riboside [chloroplast] → trans-Zeatin riboside [cytosol] | several | - | - | -